Nucleotide Salvage Pathway in Escherichia coli (genome 562.33462)
Subsystem of BiGGr 562_33462, a genome-scale metabolic model of Escherichia coli (genome 562.33462). It holds 128 reactions and 84 genes.
The model file names no subsystems; reactions are grouped by the subsystem or pathway that their identifiers have in BiGG, VMH, KEGG or MetaCyc, so a group may be only a fragment of its pathway.

1. Ap5A hydrolase, EC 3.6.1.61
   P(1),P(5)-bis(5'-adenosyl) pentaphosphate(5-) + water -> ADP(3-) + ATP(4-) + 2 hydron  (cytosol)
   Genes: BJEAFBPL_00938

2. nucleoside-diphosphate kinase (ATP:dGDP), EC 2.7.4.6
   ATP(4-) + dGDP(3-) <-> ADP(3-) + dGTP(4-)  (cytosol)
   Genes: BJEAFBPL_01323 or BJEAFBPL_03568

3. nucleoside-diphosphate kinase (ATP:dUDP), EC 2.7.4.6
   ATP(4-) + dUDP(3-) <-> ADP(3-) + dUTP(4-)  (cytosol)
   Genes: BJEAFBPL_01323 or BJEAFBPL_03568

4. nucleoside-diphosphate kinase (ATP:dADP), EC 2.7.4.6
   ATP(4-) + dADP(3-) <-> ADP(3-) + dATP(4-)  (cytosol)
   Genes: BJEAFBPL_01323 or BJEAFBPL_03568

5. adentylate kinase (ITP)
   adenosine 5'-monophosphate(2-) + ITP(4-) <-> ADP(3-) + IDP(3-)  (cytosol)
   Genes: BJEAFBPL_01323

6. UMP kinase, EC 2.7.4.14, 2.7.4.22, 2.7.4.4
   ATP(4-) + uridine 5'-monophosphate(2-) <-> ADP(3-) + UDP(3-)  (cytosol)
   Genes: BJEAFBPL_01814 or BJEAFBPL_01060

7. nucleoside-diphosphate kinase (ATP:dCDP), EC 2.7.4.6
   ATP(4-) + dCDP(3-) <-> ADP(3-) + dCTP(4-)  (cytosol)
   Genes: BJEAFBPL_01323 or BJEAFBPL_03568

8. adenylate kinase, EC 2.7.4.3
   adenosine 5'-monophosphate(2-) + ATP(4-) <-> 2 ADP(3-)  (cytosol)
   Genes: BJEAFBPL_01323

9. nucleoside-diphosphate kinase (ATP:UDP), EC 2.7.4.6
   ATP(4-) + UDP(3-) <-> ADP(3-) + UTP(4-)  (cytosol)
   Genes: BJEAFBPL_01323 or BJEAFBPL_03568

10. nucleoside-diphosphate kinase (ATP:CDP), EC 2.7.4.6
   ATP(4-) + CDP(3-) <-> ADP(3-) + CTP(4-)  (cytosol)
   Genes: BJEAFBPL_03568 or BJEAFBPL_01323

11. nucleoside-diphosphate kinase (ATP:dTDP), EC 2.7.4.6
   ATP(4-) + dTDP(3-) <-> ADP(3-) + dTTP(4-)  (cytosol)
   Genes: BJEAFBPL_01323 or BJEAFBPL_03568

12. deoxyguanylate kinase (dGMP:ATP), EC 2.7.4.12, 2.7.4.13, 2.7.4.8
   ATP(4-) + 2'-deoxyguanosine 5'-monophosphate(2-) <-> ADP(3-) + dGDP(3-)  (cytosol)
   Genes: BJEAFBPL_00064

13. dTMP kinase, EC 2.7.4.12, 2.7.4.13, 2.7.4.9
   ATP(4-) + dTMP(2-) <-> ADP(3-) + dTDP(3-)  (cytosol)
   Genes: BJEAFBPL_02001

14. nucleoside-diphosphate kinase (ATP:GDP), EC 2.7.4.6
   ATP(4-) + GDP(3-) <-> ADP(3-) + GTP(4-)  (cytosol)
   Genes: BJEAFBPL_01323 or BJEAFBPL_03568

15. adentylate kinase (GTP), EC 2.7.4.10, 2.7.4.4
   adenosine 5'-monophosphate(2-) + GTP(4-) <-> ADP(3-) + GDP(3-)  (cytosol)
   Genes: BJEAFBPL_01323

16. cytidylate kinase (CMP), EC 2.7.4.14, 2.7.4.25
   ATP(4-) + cytidine 5'-monophosphate(2-) <-> ADP(3-) + CDP(3-)  (cytosol)
   Genes: BJEAFBPL_01814

17. cytidylate kinase (dCMP), EC 2.7.4.13, 2.7.4.14, 2.7.4.25
   ATP(4-) + 2'-deoxycytosine 5'-monophosphate(2-) <-> ADP(3-) + dCDP(3-)  (cytosol)
   Genes: BJEAFBPL_01814

18. guanylate kinase (GMP:ATP), EC 2.7.4.8
   ATP(4-) + guanosine 5'-monophosphate(2-) <-> ADP(3-) + GDP(3-)  (cytosol)
   Genes: BJEAFBPL_00064

19. deoxyadenylate kinase, EC 2.7.4.11, 2.7.4.13, 2.7.4.3
   ATP(4-) + 2'-deoxyadenosine 5'-monophosphate(2-) <-> ADP(3-) + dADP(3-)  (cytosol)
   Genes: BJEAFBPL_01323

20. nucleoside-diphosphatase (GDP), EC 3.6.1.42, 3.6.1.5, 3.6.1.6
   GDP(3-) + water -> guanosine 5'-monophosphate(2-) + hydron + hydrogenphosphate  (cytosol)
   Genes: BJEAFBPL_02037 or BJEAFBPL_00029

21. 5'-nucleotidase (GMP), EC 3.1.3.5
   guanosine 5'-monophosphate(2-) + water -> guanosine + hydrogenphosphate  (cytosol)
   Genes: BJEAFBPL_03777 or BJEAFBPL_04487 or BJEAFBPL_00846 or BJEAFBPL_01495

22. purine-nucleoside phosphorylase (Guanosine), EC 2.4.2.1, 2.4.2.15
   guanosine + hydrogenphosphate <-> guanine + alpha-D-ribose 1-phosphate(2-)  (cytosol)
   Genes: BJEAFBPL_03455 or BJEAFBPL_00869

23. guanine phosphoribosyltransferase, EC 2.4.2.22, 2.4.2.7, 2.4.2.8
   guanine + 5-O-phosphonato-alpha-D-ribofuranosyl diphosphate(5-) -> guanosine 5'-monophosphate(2-) + diphosphate(3-)  (cytosol)
   Genes: BJEAFBPL_01012 or BJEAFBPL_01134

24. nicotinate-nucleotide adenylyltransferase, EC 2.7.7.1, 2.7.7.18
   ATP(4-) + hydron + nicotinate D-ribonucleotide(2-) <-> deamido-NAD(2-) + diphosphate(3-)  (cytosol)
   Genes: BJEAFBPL_01462

25. purine-nucleoside phosphorylase (Deoxyguanosine), EC 2.4.2.1, 2.4.2.4
   2'-deoxyguanosine + hydrogenphosphate <-> 2-deoxy-alpha-D-ribose 1-phosphate(2-) + guanine  (cytosol)
   Genes: BJEAFBPL_03455 or BJEAFBPL_00869

26. thymidine phosphorylase, EC 2.4.2.2, 2.4.2.4
   hydrogenphosphate + thymidine <-> 2-deoxy-alpha-D-ribose 1-phosphate(2-) + thymine  (cytosol)
   Genes: BJEAFBPL_00867

27. purine-nucleoside phosphorylase (Deoxyinosine), EC 2.4.2.1, 2.4.2.4
   2'-deoxyinosine + hydrogenphosphate <-> 2-deoxy-alpha-D-ribose 1-phosphate(2-) + hypoxanthine  (cytosol)
   Genes: BJEAFBPL_00869 or BJEAFBPL_03455

28. hypoxanthine phosphoribosyltransferase (Hypoxanthine), EC 2.4.2.8
   hypoxanthine + 5-O-phosphonato-alpha-D-ribofuranosyl diphosphate(5-) -> IMP(2-) + diphosphate(3-)  (cytosol)
   Genes: BJEAFBPL_01134 or BJEAFBPL_01012

29. 5'-nucleotidase (IMP), EC 3.1.3.5, 3.1.3.99
   water + IMP(2-) -> inosine + hydrogenphosphate  (cytosol)
   Genes: BJEAFBPL_03777 or BJEAFBPL_04487

30. purine-nucleoside phosphorylase (Inosine), EC 2.4.2.1, 2.4.2.15
   inosine + hydrogenphosphate <-> hypoxanthine + alpha-D-ribose 1-phosphate(2-)  (cytosol)
   Genes: BJEAFBPL_03455 or BJEAFBPL_00869

31. hypoxanthine dehydrogenase, EC 1.17.1.4
   water + hypoxanthine + NAD(1-) -> hydron + NADH(2-) + 7H-xanthine  (cytosol)
   Genes: BJEAFBPL_03925 and BJEAFBPL_03927 and BJEAFBPL_03928

32. Adenosine deaminase, EC 3.5.4.4
   adenosine + water + hydron -> inosine + ammonium  (cytosol)
   Genes: BJEAFBPL_02508

33. insosine kinase, EC 2.7.1.73
   ATP(4-) + inosine -> ADP(3-) + hydron + IMP(2-)  (cytosol)
   Genes: BJEAFBPL_01326

34. Deoxyadenosine deaminase, EC 3.5.4.4
   2'-deoxyadenosine + water + hydron -> 2'-deoxyinosine + ammonium  (cytosol)
   Genes: BJEAFBPL_02508

35. adenine deaminase, EC 3.5.4.2
   adenine + water + hydron -> hypoxanthine + ammonium  (cytosol)
   Genes: BJEAFBPL_00084

36. cytidine deaminase, EC 3.5.4.5
   cytidine + water + hydron -> ammonium + uridine  (cytosol)
   Genes: BJEAFBPL_03081

37. pyrimidine-nucleoside phosphorylase (uracil), EC 2.4.2.2, 2.4.2.3
   hydrogenphosphate + uridine <-> alpha-D-ribose 1-phosphate(2-) + uracil  (cytosol)
   Genes: BJEAFBPL_00258

38. purine-nucleoside phosphorylase (Adenosine), EC 2.4.2.1
   adenosine + hydrogenphosphate <-> adenine + alpha-D-ribose 1-phosphate(2-)  (cytosol)
   Genes: BJEAFBPL_00869

39. adenine phosphoribosyltransferase, EC 2.4.2.7, 2.4.2.8
   adenine + 5-O-phosphonato-alpha-D-ribofuranosyl diphosphate(5-) -> adenosine 5'-monophosphate(2-) + diphosphate(3-)  (cytosol)
   Genes: BJEAFBPL_01318

40. 5'-nucleotidase (AMP), EC 3.1.3.5
   adenosine 5'-monophosphate(2-) + water -> adenosine + hydrogenphosphate  (cytosol)
   Genes: BJEAFBPL_03777 or BJEAFBPL_00846 or BJEAFBPL_04487 or BJEAFBPL_01495

41. adenosine kinase, EC 2.7.1.20, 2.7.1.74
   adenosine + ATP(4-) -> ADP(3-) + adenosine 5'-monophosphate(2-) + hydron  (cytosol)
   Genes: BJEAFBPL_01323

42. AMP nucleosidase, EC 3.2.2.4
   adenosine 5'-monophosphate(2-) + water -> adenine + D-ribofuranose 5-phosphate(2-)  (cytosol)
   Genes: BJEAFBPL_02936

43. deoxycytidine deaminase, EC 3.5.4.5
   2'-deoxycytidine + water + hydron -> 2'-deoxyuridine + ammonium  (cytosol)
   Genes: BJEAFBPL_03081

44. deoxyuridine kinase (ATP:Deoxyuridine), EC 2.7.1.145, 2.7.1.21
   ATP(4-) + 2'-deoxyuridine -> ADP(3-) + dUMP(2-) + hydron  (cytosol)
   Genes: BJEAFBPL_02139

45. thymidylate synthase, EC 2.1.1.45
   dUMP(2-) + (6R)-5,10-methylenetetrahydrofolate(2-) -> dihydrofolate(2-) + dTMP(2-)  (cytosol)
   Genes: BJEAFBPL_03862

46. 5'-nucleotidase (dTMP), EC 3.1.3.35, 3.1.3.5, 3.1.3.89
   dTMP(2-) + water -> hydrogenphosphate + thymidine  (cytosol)
   Genes: BJEAFBPL_03777 or BJEAFBPL_00841 or BJEAFBPL_03237 or BJEAFBPL_00846

47. thymidine kinase (ATP:thymidine), EC 2.7.1.145, 2.7.1.21
   ATP(4-) + thymidine -> ADP(3-) + dTMP(2-) + hydron  (cytosol)
   Genes: BJEAFBPL_02139

48. dCTP deaminase, EC 3.5.4.13
   dCTP(4-) + water + hydron -> dUTP(4-) + ammonium  (cytosol)
   Genes: BJEAFBPL_03001

49. dUTP diphosphatase, EC 3.6.1.-, 3.6.1.23, 3.6.1.9
   dUTP(4-) + water -> dUMP(2-) + hydron + diphosphate(3-)  (cytosol)
   Genes: BJEAFBPL_00053 or BJEAFBPL_03195

50. 5'-nucleotidase (dUMP), EC 3.1.3.5, 3.1.3.89
   dUMP(2-) + water -> 2'-deoxyuridine + hydrogenphosphate  (cytosol)
   Genes: BJEAFBPL_03777 or BJEAFBPL_00841 or BJEAFBPL_03237 or BJEAFBPL_00846

51. Cytosine deaminase, EC 3.5.4.1
   cytosine + water + hydron -> ammonium + uracil  (cytosol)
   Genes: BJEAFBPL_01190

52. uracil phosphoribosyltransferase, EC 2.4.2.9
   5-O-phosphonato-alpha-D-ribofuranosyl diphosphate(5-) + uracil -> diphosphate(3-) + uridine 5'-monophosphate(2-)  (cytosol)
   Genes: BJEAFBPL_03547

53. 5'-nucleotidase (UMP), EC 3.1.3.5
   water + uridine 5'-monophosphate(2-) -> hydrogenphosphate + uridine  (cytosol)
   Genes: BJEAFBPL_03777 or BJEAFBPL_00841 or BJEAFBPL_01495

54. uridine kinase (GTP:Uridine), EC 2.7.1.48
   GTP(4-) + uridine -> GDP(3-) + hydron + uridine 5'-monophosphate(2-)  (cytosol)
   Genes: BJEAFBPL_03002

55. Pyruvate Kinase (Anaerobic, GTP forming), EC 2.7.1.40
   GDP(3-) + hydron + phosphonatoenolpyruvate -> GTP(4-) + pyruvate  (cytosol)
   Genes: BJEAFBPL_02741

56. Nucleoside triphosphate tripolyhydrolase
   GTP(4-) + water -> guanosine + triphosphate(4-)  (cytosol)
   Genes: BJEAFBPL_01050

57. guanosine kinase, EC 2.7.1.73
   ATP(4-) + guanosine -> ADP(3-) + guanosine 5'-monophosphate(2-) + hydron  (cytosol)
   Genes: BJEAFBPL_01326

58. dihydrouracil dehydrogenase (NAD), EC 1.3.1.1
   5,6-dihydrouracil + NAD(1-) <-> hydron + NADH(2-) + uracil  (cytosol)
   Genes: BJEAFBPL_03085 and BJEAFBPL_03084

59. 3-aminoacrylate hydrolase, EC 3.5.1.-
   (Z)-3-aminoacrylate + water + hydron -> 3-oxopropanoate + ammonium  (cytosol)
   Genes: BJEAFBPL_01913

60. malonic semialdehyde reductase, EC 1.1.1.-, 1.1.1.298
   hydron + 3-oxopropanoate + NADPH(4-) -> 3-hydroxypropionate + NADP(3-)  (cytosol)
   Genes: BJEAFBPL_01912 or BJEAFBPL_02436

61. Pyruvate Kinase (Anaerobic, CTP forming), EC 2.7.1.40
   CDP(3-) + hydron + phosphonatoenolpyruvate -> CTP(4-) + pyruvate  (cytosol)
   Genes: BJEAFBPL_02741

62. Nucleoside triphosphate pyrophosphorylase (ctp), EC 3.6.1.65, 3.6.1.8, 3.6.1.9
   CTP(4-) + water -> cytidine 5'-monophosphate(2-) + hydron + diphosphate(3-)  (cytosol)
   Genes: BJEAFBPL_02651 or BJEAFBPL_03816

63. 5'-nucleotidase (CMP), EC 3.1.3.5, 3.1.3.91
   cytidine 5'-monophosphate(2-) + water -> cytidine + hydrogenphosphate  (cytosol)
   Genes: BJEAFBPL_03777 or BJEAFBPL_01495

64. cytidine kinase (ATP), EC 2.7.1.213, 2.7.1.48
   ATP(4-) + cytidine -> ADP(3-) + cytidine 5'-monophosphate(2-) + hydron  (cytosol)
   Genes: BJEAFBPL_03002

65. CMP nucleosidase, EC 3.2.2.10
   cytidine 5'-monophosphate(2-) + water -> cytosine + D-ribofuranose 5-phosphate(2-)  (cytosol)

66. Ap4A synthetase, EC 2.7.7
   2 ATP(4-) + hydron -> P(1),P(4)-bis(5'-adenosyl) tetraphosphate(4-) + diphosphate(3-)  (cytosol)
   Genes: BJEAFBPL_00591

67. Ap4A hydrolase, EC 3.6.1.41
   P(1),P(4)-bis(5'-adenosyl) tetraphosphate(4-) + water -> 2 ADP(3-) + 2 hydron  (cytosol)
   Genes: BJEAFBPL_00938

68. Pyruvate Kinase (Anaerobic, UTP forming), EC 2.7.1.40
   hydron + phosphonatoenolpyruvate + UDP(3-) -> pyruvate + UTP(4-)  (cytosol)
   Genes: BJEAFBPL_02741

69. Nucleoside triphosphate pyrophosphorylase (utp), EC 3.6.1.8, 3.6.1.9
   water + UTP(4-) -> hydron + diphosphate(3-) + uridine 5'-monophosphate(2-)  (cytosol)
   Genes: BJEAFBPL_03816 or BJEAFBPL_04323

70. Pyruvate Kinase (Anaerobic, dTTP forming)
   dTDP(3-) + hydron + phosphonatoenolpyruvate -> dTTP(4-) + pyruvate  (cytosol)
   Genes: BJEAFBPL_02741

71. Nucleoside triphosphate pyrophosphorylase (dttp), EC 3.6.1.19, 3.6.1.9
   dTTP(4-) + water -> dTMP(2-) + hydron + diphosphate(3-)  (cytosol)
   Genes: BJEAFBPL_03816 or BJEAFBPL_03195 or BJEAFBPL_04323

72. pyrimidine oxygenase
   hydron + NADH(2-) + dioxygen + uracil -> NAD(1-) + ureidoperacrylic acid  (cytosol)
   Genes: BJEAFBPL_01911 and BJEAFBPL_01916

73. xanthine dehydrogenase, EC 1.17.1.4
   water + NAD(1-) + 7H-xanthine -> hydron + NADH(2-) + 7H-purine-2,6,8-triol  (cytosol)
   Genes: BJEAFBPL_03925 and BJEAFBPL_03927 and BJEAFBPL_03928

74. dATP amine hydrolysis (spontaneous)
   dATP(4-) + water + hydron -> dITP(4-) + ammonium  (cytosol)
   Genes: none (spontaneous)

75. Nucleoside triphosphate pyrophosphorylase (ditp), EC 3.6.1.-, 3.6.1.66
   dITP(4-) + water -> 2'-deoxyinosine 5'-phosphate(2-) + hydron + diphosphate(3-)  (cytosol)
   Genes: BJEAFBPL_04018

76. 5'-nucleotidase (dIMP)
   2'-deoxyinosine 5'-phosphate(2-) + water -> 2'-deoxyinosine + hydrogenphosphate  (cytosol)
   Genes: BJEAFBPL_03777 or BJEAFBPL_03237 or BJEAFBPL_04487 or BJEAFBPL_00846

77. ATP amine hydrolysis (spontaneous), EC 3.5.4.17, 3.5.4.18
   ATP(4-) + water + hydron -> ITP(4-) + ammonium  (cytosol)
   Genes: none (spontaneous)

78. nucleoside-triphosphatase (ITP), EC 3.6.1, 3.6.1.5
   water + ITP(4-) -> hydron + IDP(3-) + hydrogenphosphate  (cytosol)
   Genes: BJEAFBPL_00625 or BJEAFBPL_00879

79. GTP amine hydrolysis (spontaneous)
   GTP(4-) + water + hydron -> ammonium + XTP(4-)  (cytosol)
   Genes: none (spontaneous)

80. nucleoside-triphosphatase (XTP), EC 3.6.1
   water + XTP(4-) -> hydron + hydrogenphosphate + XDP(3-)  (cytosol)
   Genes: BJEAFBPL_00879

81. carbamate deaminase, EC 3.5.1.110, 4.2.1.104
   carbamate + 2 hydron -> carbon dioxide + ammonium  (cytosol)
   Genes: none (spontaneous)

82. nucleoside-triphosphatase (dITP)
   dITP(4-) + water -> 2'-deoxyinosine 5'-diphosphate(3-) + hydron + hydrogenphosphate  (cytosol)
   Genes: BJEAFBPL_00879

83. peroxyaminoacrylate reductase
   NADH(2-) + (Z)-3-aminoperacrylic acid -> (Z)-3-aminoacrylate + water + NAD(1-)  (cytosol)
   Genes: BJEAFBPL_01914

84. peroxyureidoacrylate hydrolase, EC 3.5.1.110
   water + ureidoperacrylic acid -> carbamate + hydron + (Z)-3-aminoperacrylic acid  (cytosol)
   Genes: BJEAFBPL_01915

85. nucleoside-triphosphatase (CTP), EC 3.6.1.15, 3.6.1.5
   CTP(4-) + water -> CDP(3-) + hydron + hydrogenphosphate  (cytosol)
   Genes: BJEAFBPL_00625

86. nucleoside-diphosphatase (CDP), EC 3.6.1.5, 3.6.1.6
   CDP(3-) + water -> cytidine 5'-monophosphate(2-) + hydron + hydrogenphosphate  (cytosol)
   Genes: BJEAFBPL_00029

87. nucleoside-triphosphatase (GTP), EC 3.6.1.15, 3.6.1.5, 3.6.5.1
   GTP(4-) + water -> GDP(3-) + hydron + hydrogenphosphate  (cytosol)
   Genes: BJEAFBPL_00625 or BJEAFBPL_00807 or BJEAFBPL_03758 or BJEAFBPL_03978 or BJEAFBPL_03113 or BJEAFBPL_00003 or BJEAFBPL_00637

88. diguanylate cyclase
   2 GTP(4-) -> c-di-GMP(2-) + 2 diphosphate(3-)  (cytosol)
   Genes: BJEAFBPL_02249 or BJEAFBPL_02678 or BJEAFBPL_02432 or BJEAFBPL_01931 or BJEAFBPL_02365 or (BJEAFBPL_03004 and BJEAFBPL_01235 and BJEAFBPL_02865)

89. purine-nucleoside phosphorylase (Xanthosine), EC 2.4.2.-, 2.4.2.1
   hydrogenphosphate + xanthosine <-> alpha-D-ribose 1-phosphate(2-) + 7H-xanthine  (cytosol)
   Genes: BJEAFBPL_03455

90. xanthine phosphoribosyltransferase, EC 2.4.2.22, 2.4.2.8
   5-O-phosphonato-alpha-D-ribofuranosyl diphosphate(5-) + 7H-xanthine -> diphosphate(3-) + 5'-xanthylate(2-)  (cytosol)
   Genes: BJEAFBPL_01134

91. 5'-nucleotidase (XMP), EC 3.1.3.5
   water + 5'-xanthylate(2-) -> hydrogenphosphate + xanthosine  (cytosol)
   Genes: BJEAFBPL_03777

92. Xanthosine hydrolase, EC 3.2.2.1
   water + xanthosine -> D-ribofuranose + 7H-xanthine  (cytosol)
   Genes: BJEAFBPL_00918

93. Inosine hydrolase, EC 3.2.2.1, 3.2.2.2, 3.2.2.8
   water + inosine -> hypoxanthine + D-ribofuranose  (cytosol)
   Genes: BJEAFBPL_00918

94. Nucleoside triphosphate pyrophosphorylase (dctp), EC 3.6.1.12, 3.6.1.65, 3.6.1.9
   dCTP(4-) + water -> 2'-deoxycytosine 5'-monophosphate(2-) + hydron + diphosphate(3-)  (cytosol)
   Genes: BJEAFBPL_03195 or BJEAFBPL_03816 or BJEAFBPL_02651

95. 5'-nucleotidase (dCMP), EC 3.1.3.5, 3.1.3.89
   2'-deoxycytosine 5'-monophosphate(2-) + water -> 2'-deoxycytidine + hydrogenphosphate  (cytosol)
   Genes: BJEAFBPL_03777 or BJEAFBPL_03237 or BJEAFBPL_00846

96. nucleoside-diphosphatase (UDP), EC 3.1.3.2, 3.6.1.5, 3.6.1.6
   water + UDP(3-) -> hydron + hydrogenphosphate + uridine 5'-monophosphate(2-)  (cytosol)
   Genes: BJEAFBPL_00029

97. Nucleoside triphosphate pyrophosphorylase (datp), EC 3.6.1.19, 3.6.1.9
   dATP(4-) + water -> 2'-deoxyadenosine 5'-monophosphate(2-) + hydron + diphosphate(3-)  (cytosol)
   Genes: BJEAFBPL_02752 or BJEAFBPL_03816

98. 5'-nucleotidase (dAMP), EC 3.1.3.5, 3.1.3.89
   2'-deoxyadenosine 5'-monophosphate(2-) + water -> 2'-deoxyadenosine + hydrogenphosphate  (cytosol)
   Genes: BJEAFBPL_03777 or BJEAFBPL_03237 or BJEAFBPL_00846

99. Nucleoside triphosphate pyrophosphorylase (dgtp), EC 3.6.1.-, 3.6.1.19, 3.6.1.9
   dGTP(4-) + water -> 2'-deoxyguanosine 5'-monophosphate(2-) + hydron + diphosphate(3-)  (cytosol)
   Genes: BJEAFBPL_00988 or BJEAFBPL_03816

100. 5'-nucleotidase (dGMP), EC 3.1.3.5, 3.1.3.89
   2'-deoxyguanosine 5'-monophosphate(2-) + water -> 2'-deoxyguanosine + hydrogenphosphate  (cytosol)
   Genes: BJEAFBPL_03777 or BJEAFBPL_03237 or BJEAFBPL_04487 or BJEAFBPL_00846

101. Nucleoside triphosphate tripolyhydrolase, EC 3.1.5.1
   dGTP(4-) + water -> 2'-deoxyguanosine + triphosphate(4-)  (cytosol)
   Genes: BJEAFBPL_01050

102. Nucleoside triphosphate pyrophosphorylase (atp), EC 3.6.1.8, 3.6.1.9
   ATP(4-) + water -> adenosine 5'-monophosphate(2-) + hydron + diphosphate(3-)  (cytosol)
   Genes: BJEAFBPL_03816 or BJEAFBPL_01809

103. adenylate cyclase, EC 4.6.1.1
   ATP(4-) -> 3',5'-cyclic AMP(1-) + diphosphate(3-)  (cytosol)
   Genes: BJEAFBPL_00233

104. 3',5'-cyclic-nucleotide phosphodiesterase, EC 3.1.4.17, 3.1.4.53
   3',5'-cyclic AMP(1-) + water -> adenosine 5'-monophosphate(2-) + hydron  (cytosol)
   Genes: BJEAFBPL_02364 or BJEAFBPL_04100

105. Gp4G hydrolase
   P(1),P(4)-bis(5'-guanosyl) tetraphosphate(4-) + water -> 2 GDP(3-) + 2 hydron  (cytosol)
   Genes: BJEAFBPL_00938

106. nucleoside-triphosphatase (GTP) (periplasm), EC 3.6.1.15, 3.6.1.5, 3.6.5.1
   GTP(4-) + water -> GDP(3-) + hydron + hydrogenphosphate  (periplasm)
   Genes: BJEAFBPL_01884

107. 5'-nucleotidase (dGMP), EC 3.1.3.5, 3.1.3.89
   2'-deoxyguanosine 5'-monophosphate(2-) + water -> 2'-deoxyguanosine + hydrogenphosphate  (periplasm)
   Genes: BJEAFBPL_00511 or BJEAFBPL_01329

108. 2',3'-cyclic-nucleotide phosphodiesterase (UMP) (periplasm), EC 3.1.4.16
   2',3'-cyclic UMP(1-) + water -> 3'-UMP(2-) + hydron  (periplasm)
   Genes: BJEAFBPL_00685

109. 3'-nucleotidase (UMP) (periplasm), EC 3.1.3.6
   3'-UMP(2-) + water -> hydrogenphosphate + uridine  (periplasm)
   Genes: BJEAFBPL_00685 or BJEAFBPL_01233

110. 2',3'-cyclic-nucleotide phosphodiesterase (CMP) (periplasm), EC 3.1.4.16
   2',3'-cyclic CMP(1-) + water -> 3'-CMP(2-) + hydron  (periplasm)
   Genes: BJEAFBPL_00685

111. 3'-nucleotidase (CMP) (periplasm), EC 3.1.3.6
   3'-CMP(2-) + water -> cytidine + hydrogenphosphate  (periplasm)
   Genes: BJEAFBPL_00685 or BJEAFBPL_01233 or BJEAFBPL_01233

112. 2',3'-cyclic-nucleotide phosphodiesterase (GMP) (periplasm), EC 3.1.4.16
   2',3'-cyclic GMP(1-) + water -> guanosine 3'-monophosphate(2-) + hydron  (periplasm)
   Genes: BJEAFBPL_00685

113. 3'-nucleotidase (GMP) (periplasm), EC 3.1.3.6
   guanosine 3'-monophosphate(2-) + water -> guanosine + hydrogenphosphate  (periplasm)
   Genes: BJEAFBPL_00685 or BJEAFBPL_01233

114. 5'-nucleotidase (XMP), EC 3.1.3.5
   water + 5'-xanthylate(2-) -> hydrogenphosphate + xanthosine  (periplasm)
   Genes: BJEAFBPL_00511 or BJEAFBPL_01329

115. 5'-nucleotidase (dUMP), EC 3.1.3.5, 3.1.3.89
   dUMP(2-) + water -> 2'-deoxyuridine + hydrogenphosphate  (periplasm)
   Genes: BJEAFBPL_01329 or BJEAFBPL_00511

116. 5'-nucleotidase (UMP), EC 3.1.3.5
   water + uridine 5'-monophosphate(2-) -> hydrogenphosphate + uridine  (periplasm)
   Genes: BJEAFBPL_00511 or BJEAFBPL_01329 or BJEAFBPL_01233

117. 5'-nucleotidase (dCMP), EC 3.1.3.5, 3.1.3.89
   2'-deoxycytosine 5'-monophosphate(2-) + water -> 2'-deoxycytidine + hydrogenphosphate  (periplasm)
   Genes: BJEAFBPL_01329 or BJEAFBPL_00511

118. 5'-nucleotidase (CMP), EC 3.1.3.5, 3.1.3.91
   cytidine 5'-monophosphate(2-) + water -> cytidine + hydrogenphosphate  (periplasm)
   Genes: BJEAFBPL_01329 or BJEAFBPL_00511 or BJEAFBPL_01233

119. 5'-nucleotidase (dTMP), EC 3.1.3.35, 3.1.3.5, 3.1.3.89
   dTMP(2-) + water -> hydrogenphosphate + thymidine  (periplasm)
   Genes: BJEAFBPL_00511 or BJEAFBPL_01329

120. 5'-nucleotidase (dAMP), EC 3.1.3.5, 3.1.3.89
   2'-deoxyadenosine 5'-monophosphate(2-) + water -> 2'-deoxyadenosine + hydrogenphosphate  (periplasm)
   Genes: BJEAFBPL_01329 or BJEAFBPL_00511

121. 5'-nucleotidase (AMP), EC 3.1.3.5
   adenosine 5'-monophosphate(2-) + water -> adenosine + hydrogenphosphate  (periplasm)
   Genes: BJEAFBPL_01329 or BJEAFBPL_00511 or BJEAFBPL_01233

122. 5'-nucleotidase (GMP), EC 3.1.3.5
   guanosine 5'-monophosphate(2-) + water -> guanosine + hydrogenphosphate  (periplasm)
   Genes: BJEAFBPL_01329 or BJEAFBPL_00511 or BJEAFBPL_01233

123. 5'-nucleotidase (dIMP) (periplasm)
   2'-deoxyinosine 5'-phosphate(2-) + water -> 2'-deoxyinosine + hydrogenphosphate  (periplasm)
   Genes: BJEAFBPL_01329 or BJEAFBPL_00511

124. 2',3'-cyclic-nucleotide phosphodiesterase (AMP) (periplasm), EC 3.1.4.16
   2',3'-cyclic AMP(1-) + water -> 3'-AMP(2-) + hydron  (periplasm)
   Genes: BJEAFBPL_00685

125. 3'-nucleotidase (AMP) (periplasm), EC 3.1.3.6
   3'-AMP(2-) + water -> adenosine + hydrogenphosphate  (periplasm)
   Genes: BJEAFBPL_00685 or BJEAFBPL_01233

126. 5'-nucleotidase (IMP), EC 3.1.3.5, 3.1.3.99
   water + IMP(2-) -> inosine + hydrogenphosphate  (periplasm)
   Genes: BJEAFBPL_01329 or BJEAFBPL_00511

127. 3',5'-cyclic-nucleotide phosphodiesterase, EC 3.1.4.17, 3.1.4.35
   3',5'-cyclic GMP(1-) + water -> guanosine 5'-monophosphate(2-) + hydron  (cytosol)
   Genes: BJEAFBPL_02364

128. linear diguanylate phosphodiesterase
   pGpG(3-) + water -> 2 guanosine 5'-monophosphate(2-) + hydron  (cytosol)
   Genes: BJEAFBPL_02191